# Fluorobenzoate degradation - Burkholderia cenocepacia DWS 37E-2
KEGG pathway bcew00364
Organism: Burkholderia cenocepacia DWS 37E-2 (Prokaryotes > Bacteria > Betaproteobacteria > Burkholderia)
Genes are placed on KEGG's reference pathway by orthology. The organism may not use every step.
Only part of this genome's gene assignments is listed here.
Class: Metabolism > Xenobiotics biodegradation and metabolism

[Reactions]
2-Bromomaleylacetate => 2-Maleylacetate. 2-Bromomaleylacetate + NADH + H+ <=> 2-Maleylacetate + NAD+ + Bromide (R07781, EC 1.3.1.32). Catalysed by maleylacetate reductase: DM40_4057.
2-Fluorobenzoate => 2-Fluorocyclohexadiene-cis,cis-1,2-diol-1-carboxylate. 2-Fluorobenzoate + NADH + H+ + Oxygen <=> 2-Fluorocyclohexadiene-cis,cis-1,2-diol-1-carboxylate + NAD+ (R08100, EC 1.14.12.10). Catalysed by benzoate/toluate 1,2-dioxygenase subunit alpha: cbdA (DM40_5135); benzoate/toluate 1,2-dioxygenase subunit beta: benB (DM40_5134); benzoate/toluate 1,2-dioxygenase reductase component: DM40_5133.
2-Fluorobenzoate => 6-Fluorocyclohexadiene-cis,cis-1,2-diol-1-carboxylate. 2-Fluorobenzoate + NADH + H+ + Oxygen <=> 6-Fluorocyclohexadiene-cis,cis-1,2-diol-1-carboxylate + NAD+ (R08101, EC 1.14.12.10). Catalysed by benzoate/toluate 1,2-dioxygenase subunit alpha: cbdA; benzoate/toluate 1,2-dioxygenase subunit beta: benB; benzoate/toluate 1,2-dioxygenase reductase component: DM40_5133.
3-Fluorocatechol => 2-Fluoro-cis,cis-muconate. 3-Fluorocatechol + Oxygen <=> 2-Fluoro-cis,cis-muconate (R08114, EC 1.13.11.1). Catalysed by catechol 1,2-dioxygenase: catA (DM40_3778), catA (DM40_5136).
5-Fluoromuconolactone => 2-Maleylacetate. 5-Fluoromuconolactone + H2O <=> 2-Maleylacetate + Hydrofluoric acid (R08120, EC 3.1.1.45). Catalysed by carboxymethylenebutenolidase: DM40_3883, DM40_5769, DM40_981.
4-Fluorocatechol => 3-Fluoro-cis,cis-muconate. 4-Fluorocatechol + Oxygen <=> 3-Fluoro-cis,cis-muconate (R08115, EC 1.13.11.1). Catalysed by catechol 1,2-dioxygenase: catA.
3-Fluoro-cis,cis-muconate <=> 4-Fluoromuconolactone (R08116, EC 5.5.1.1). Catalysed by muconate cycloisomerase: catB (DM40_3779), catB (DM40_5138).
4-Fluoromuconolactone => 2-Maleylacetate. 4-Fluoromuconolactone + H2O <=> 2-Maleylacetate + Hydrofluoric acid (R08121, EC 3.1.1.45). Catalysed by carboxymethylenebutenolidase: DM40_3883, DM40_5769, DM40_981.
3-Fluorobenzoate => 3-Fluorocyclohexadiene-cis,cis-1,2-diol-1-carboxylate. 3-Fluorobenzoate + NADH + Oxygen + H+ <=> 3-Fluorocyclohexadiene-cis,cis-1,2-diol-1-carboxylate + NAD+ (R08108, EC 1.14.12.10). Catalysed by benzoate/toluate 1,2-dioxygenase subunit alpha: cbdA; benzoate/toluate 1,2-dioxygenase subunit beta: benB; benzoate/toluate 1,2-dioxygenase reductase component: DM40_5133.
3-Fluorocyclohexadiene-cis,cis-1,2-diol-1-carboxylate => 3-Fluorocatechol. 3-Fluorocyclohexadiene-cis,cis-1,2-diol-1-carboxylate + NAD+ <=> 3-Fluorocatechol + NADH + CO2 + H+ (R08111, EC 1.3.1.25). Catalysed by dihydroxycyclohexadiene carboxylate dehydrogenase: DM40_5132.
3-Fluorobenzoate => 5-Fluorocyclohexadiene-cis,cis-1,2-diol-1-carboxylate. 3-Fluorobenzoate + NADH + H+ + Oxygen <=> 5-Fluorocyclohexadiene-cis,cis-1,2-diol-1-carboxylate + NAD+ (R08109, EC 1.14.12.10). Catalysed by benzoate/toluate 1,2-dioxygenase subunit alpha: cbdA; benzoate/toluate 1,2-dioxygenase subunit beta: benB; benzoate/toluate 1,2-dioxygenase reductase component: DM40_5133.
5-Fluorocyclohexadiene-cis,cis-1,2-diol-1-carboxylate => 4-Fluorocatechol. 5-Fluorocyclohexadiene-cis,cis-1,2-diol-1-carboxylate + NAD+ <=> 4-Fluorocatechol + NADH + CO2 + H+ (R08112, EC 1.3.1.25). Catalysed by dihydroxycyclohexadiene carboxylate dehydrogenase: DM40_5132.
4-Fluorobenzoate => 4-Fluorocyclohexadiene-cis,cis-1,2-diol-1-carboxylate. 4-Fluorobenzoate + NADH + H+ + Oxygen <=> 4-Fluorocyclohexadiene-cis,cis-1,2-diol-1-carboxylate + NAD+ (R08110, EC 1.14.12.10). Catalysed by benzoate/toluate 1,2-dioxygenase subunit alpha: cbdA; benzoate/toluate 1,2-dioxygenase subunit beta: benB; benzoate/toluate 1,2-dioxygenase reductase component: DM40_5133.
4-Fluorocyclohexadiene-cis,cis-1,2-diol-1-carboxylate => 4-Fluorocatechol. 4-Fluorocyclohexadiene-cis,cis-1,2-diol-1-carboxylate + NAD+ <=> 4-Fluorocatechol + NADH + CO2 + H+ (R08113, EC 1.3.1.25). Catalysed by dihydroxycyclohexadiene carboxylate dehydrogenase: DM40_5132.
